One subsystem of 17514 (SBRG/Pseudomonas_putida_GEMs), a genome-scale metabolic model of an organism or community that the file does not name: 10 reactions and 9 genes.
The model file names no subsystems; reactions are grouped by the subsystem or pathway that their identifiers have in BiGG, VMH, KEGG or MetaCyc, so a group may be only a fragment of its pathway.

- H+ + 2 NADPH + 2 4 6 Trinitrotoluene → 4 Hydroxylamino 2 6 dinitrotoluene + H2O + 2 NADP+ in the cytosol. TNT nitroreductase 4 Hydroxylamino 2 6 dinitrotoluene, encoded by PP_1254 or PP_0920 or PP_1478 or PP_3173.
- 4 Hydroxylamino 2 6 dinitrotoluene + 2 4 6 trinitrotoluene Meisenheimer dihydride complex → N N bis 3 5 dinitrotolyl amine + H2O + Nitrite in the cytosol. 2 4 6 dinitrotoluene meisenheimer dihydrideTNT derived hydroxylamines condensation, encoded by PP_s0001.
- N N bis 3 5 dinitrotolyl amine [cytosol] + H+ [compartment p] → N N bis 3 5 dinitrotolyl amine [extracellular space] + H+ [cytosol]. N N bis 3 5 dinitrotolyl amine extrusion pump, encoded by PP_3425 and PP_3426 and PP_3427.
- H+ + 2 NADH + 2 4 6 Trinitrotoluene → 4 Hydroxylamino 2 6 dinitrotoluene + H2O + 2 NAD+ in the cytosol. TNT nitroreductase 4 Hydroxylamino 2 6 dinitrotoluene, encoded by nfnB [PP_2432].
- H+ + 2 NADPH + 2 4 6 Trinitrotoluene → 2 Hydroxylamino 4 6 dinitrotoluene + H2O + 2 NADP+ in the cytosol. TNT nitroreductase 2 Hydroxylamino 4 6 dinitrotoluene, encoded by PP_1254 or PP_0920 or PP_1478 or PP_3173.
- 2 Hydroxylamino 4 6 dinitrotoluene + 2 4 6 trinitrotoluene Meisenheimer dihydride complex → N 2 methyl 3 5 dinitrophenyl 4 methyl 3 5 dinitroaniline + H2O + Nitrite in the cytosol. 2 4 6 dinitrotoluene meisenheimer dihydrideTNT derived hydroxylamines condensation, encoded by PP_s0001.
- N 2 methyl 3 5 dinitrophenyl 4 methyl 3 5 dinitroaniline [cytosol] + H+ [compartment p] → N 2 methyl 3 5 dinitrophenyl 4 methyl 3 5 dinitroaniline [extracellular space] + H+ [cytosol]. N 2 methyl 3 5 dinitrophenyl 4 methyl 3 5 dinitroaniline extrusion pump, encoded by PP_3425 and PP_3426 and PP_3427.
- H+ + NADPH + 2 2 4 6 Trinitrotoluene → NADP+ + 2 2 4 6 Trinitrotoluene Meisenheimer monohydride complex in the cytosol. TNT nitroreductase Meisenheimer monohydride complex forming, encoded by PP_0920.
- H+ + NADPH + 2 2 4 6 Trinitrotoluene Meisenheimer monohydride complex → NADP+ + 2 2 4 6 trinitrotoluene Meisenheimer dihydride complex in the cytosol. TNT nitroreductase Meisenheimer dihydride complex forming, encoded by PP_0920.
- H+ [compartment p] + 2 4 6 Trinitrotoluene [cytosol] → H+ [cytosol] + 2 4 6 Trinitrotoluene [extracellular space]. 2 4 6 trinitrotoluene extrusion pump, encoded by PP_3425 and PP_3426 and PP_3427.

Subsystem: Xenobiotic tolerance